One subsystem of 1496.5995.PATRIC.KEGGprot.bhi (csbl/cdifficile_diet_interactions), a genome-scale metabolic model of an organism or community that the file does not name: 59 reactions and 56 genes.
The model file names no subsystems; reactions are grouped by the subsystem or pathway that their identifiers have in BiGG, VMH, KEGG or MetaCyc, so a group may be only a fragment of its pathway.
The model names genes by KEGG entries, such as tth:TT_C1859. These are probably homologs, not this organism's own genes.

reaction | equation | compartment | EC | gene rule | PMID
P1,P4-Bis(5'-Uridyl)-Tetraphosphate Uridylohydrolase | UppppU + H2O => UTP + UMP + H+ | cytosol | 3.6.1.17 | tth:TT_C1859 | -
UTP:cytidine 5'-phosphotransferase | UTP + Cytidine <=> UDP + CMP + H+ | cytosol | 2.7.1.48 | cdf:CD630_05570 or ial:IALB_0134 | -
UTP:uridine 5'-phosphotransferase | UTP + Uridine <=> UDP + H+ + UMP | cytosol | 2.7.1.48 | cdf:CD630_05570 or ial:IALB_0134 | -
Ump Kinase | ATP + H+ + UMP <=> ADP + UDP | cytosol | 2.7.4.14, 2.7.4.22, 2.7.4.4 | cdf:CD630_18160 or anr:Ana3638_08375 or cdf:CD630_21380 | -
ITP:uridine 5'-phosphotransferase | ITP + Uridine <=> IDP + H+ + UMP | cytosol | 2.7.1.48 | cdf:CD630_05570 or ial:IALB_0134 | -
ITP:cytidine 5'-phosphotransferase | ITP + Cytidine <=> CMP + H+ + IDP | cytosol | 2.7.1.48 | cdf:CD630_05570 or ial:IALB_0134 | -
dUTP:uridine 5'-phosphotransferase | Uridine + dUTP <=> dUDP + H+ + UMP | cytosol | 2.7.1.48 | cdf:CD630_05570 or ial:IALB_0134 | -
dGTP:uridine 5'-phosphotransferase | dGTP + Uridine <=> H+ + UMP + dGDP | cytosol | 2.7.1.48 | cdf:CD630_05570 or ial:IALB_0134 | -
GTP:uridine 5'-phosphotransferase | GTP + Uridine <=> GDP + H+ + UMP | cytosol | 2.7.1.48 | cdf:CD630_05570 or ial:IALB_0134 | -
dCTP:uridine 5'-phosphotransferase | Uridine + dCTP <=> H+ + UMP + dCDP | cytosol | 2.7.1.48 | cdf:CD630_05570 or ial:IALB_0134 | -
dTTP:uridine 5'-phosphotransferase | Uridine + TTP <=> H+ + UMP + dTDP | cytosol | 2.7.1.48 | cdf:CD630_05570 or ial:IALB_0134 | -
ATP:uridine 5'-phosphotransferase | ATP + Uridine <=> ADP + H+ + UMP | cytosol | 2.7.1.48 | cdf:CD630_05570 or ial:IALB_0134 | -
dATP:uridine 5'-phosphotransferase | dATP + Uridine <=> H+ + UMP + dADP | cytosol | 2.7.1.48 | cdf:CD630_05570 or ial:IALB_0134 | -
Rxnqt-4150 | H2O + UMP => Phosphate + Uridine | cytosol | 3.1.3.5 | cck:Ccar_23420 or tco:Theco_1499 or caqu:CAQU_08040 or cdf:CD630_25370 | -
Uridine:Phosphate Alpha-D-Ribosyltransferase | Uridine + Phosphate <=> Uracil + Ribose 1-phosphate | cytosol | 2.4.2.2, 2.4.2.3 | pdc:CDIF630_01374 or cdf:CD630_16600 | -
UMP diphosphorylase | Uracil + PRPP => PPi + H+ + UMP | cytosol | 2.4.2.9 | cdf:CD630_25950 or cdf:CD630_34790 | -
deoxyuridine:orthophosphate 2-deoxy-D-ribosyltransferase | Deoxyuridine + Phosphate <=> Uracil + deoxyribose-1-phosphate | cytosol | 2.4.2.1, 2.4.2.23, 2.4.2.3 | ols:Olsu_1422 or pdc:CDIF630_01374 or cdc:CD196_1084 | -
Thymidine:Phosphate Deoxy-Alpha-D-Ribosyltransferase | Thymidine + Phosphate <=> Thymine + deoxyribose-1-phosphate | cytosol | 2.4.2.2, 2.4.2.4 | pdc:CDIF630_01374 or cdf:CD630_16600 | -
5-Methylcytosine aminohydrolase | 5-Methylcytosine + H2O + H+ <=> Thymine + NH3 | cytosol | 3.5.4.1 | loki:Lokiarch_40350 | -
Cytidine:orthophosphate alpha-D-ribosyltransferase | Cytosine + Ribose 1-phosphate => Cytidine + Phosphate | cytosol | 2.4.2.2 | pdc:CDIF630_01374 or cdf:CD630_16600 | -
dCTP:cytidine 5'-phosphotransferase | dCTP + Cytidine <=> CMP + H+ + dCDP | cytosol | 2.7.1.48 | cdf:CD630_05570 or ial:IALB_0134 | -
Cytidylate Kinase | dCMP + ATP + H+ <=> dCDP + ADP | cytosol | 2.7.4.14, 2.7.4.25 | cdf:CD630_18160 or anr:Ana3638_08375 | -
dTTP:cytidine 5'-phosphotransferase | TTP + Cytidine <=> dTDP + CMP + H+ | cytosol | 2.7.1.48 | cdf:CD630_05570 or ial:IALB_0134 | -
Thymidylate Kinase | ATP + H+ + dTMP <=> ADP + dTDP | cytosol | 2.7.4.12, 2.7.4.13, 2.7.4.9 | cdf:CD630_35500 | -
dUTP:cytidine 5'-phosphotransferase | dUTP + Cytidine <=> CMP + H+ + dUDP | cytosol | 2.7.1.48 | cdf:CD630_05570 or ial:IALB_0134 | -
dGTP:cytidine 5'-phosphotransferase | dGTP + Cytidine <=> CMP + H+ + dGDP | cytosol | 2.7.1.48 | cdf:CD630_05570 or ial:IALB_0134 | -
ATP:cytidine 5'-phosphotransferase | ATP + Cytidine <=> ADP + CMP + H+ | cytosol | 2.7.1.-, 2.7.1.213, 2.7.1.48 | cdf:CD630_05570 or ial:IALB_0134 | -
GTP:cytidine 5'-phosphotransferase | GTP + Cytidine <=> GDP + CMP + H+ | cytosol | 2.7.1.-, 2.7.1.48 | cdf:CD630_05570 or ial:IALB_0134 | -
dATP:cytidine 5'-phosphotransferase | dATP + Cytidine <=> dADP + CMP + H+ | cytosol | 2.7.1.48 | cdf:CD630_05570 or ial:IALB_0134 | -
Cytidine Deaminase | H2O + H+ + Cytidine <=> NH3 + Uridine | cytosol | 3.5.4.5 | cdf:CD630_24380 or cdc:CD196_0730 | -
CTP synthase | H2O + ATP + L-Glutamine + UTP => ADP + Phosphate + L-Glutamate + CTP + 2 H+ | cytosol | 6.3.4.2 | hhm:BN341_18130 | -
Utp:Ammonia Ligase (Adp-Forming) | ATP + NH3 + UTP => ADP + Phosphate + CTP + 2 H+ | cytosol | 6.3.4.2 | hhm:BN341_18130 | -
OPRT | Orotidylic acid + PPi + H+ <=> PRPP + Orotate | cytosol | 2.4.2.10 | cdf:CD630_01870 | -
(S)-Dihydroorotate:Nad+ Oxidoreductase | NAD + S-Dihydroorotate <=> NADH + H+ + Orotate | cytosol | 1.3.1.14, 1.3.3.2 | abi:Aboo_0832 or cdf:CD630_01860 or roc:HF520_15120 or tsu:Tresu_2513 | -
Dutp Pyrophosphatase | dUTP + H2O => dUMP + PPi + 2 H+ | cytosol | 3.6.1.19, 3.6.1.23 | ntr:B0W44_04475 or cst:CLOST_0588 or fat:DVK85_12320 or cdf:CD630_24030 | -
5'-Nucleotidase (Dump) | H2O + dUMP => Phosphate + Deoxyuridine | cytosol | 3.1.3.5 | cck:Ccar_23420 or tco:Theco_1499 or caqu:CAQU_08040 or cdf:CD630_25370 | -
Deoxycytidine aminohydrolase | H2O + H+ + Deoxycytidine <=> NH3 + Deoxyuridine | cytosol | 3.5.4.14, 3.5.4.5 | cdf:CD630_24380 or cdc:CD196_0730 | -
ATP:deoxyuridine 5'-phosphotransferase | ATP + Deoxyuridine <=> ADP + H+ + dUMP | cytosol | 2.7.1.21 | - | -
Dcmp Aminohydrolase | H2O + H+ + dCMP <=> NH3 + dUMP | cytosol | 3.5.4.12 | cdf:CD630_34770 or cdf:CD630_18990 | -
5,10-Methylenetetrahydrofolate,Nadph:Dump C-Methyltransferase | 5-10-Methylenetetrahydrofolate + dUMP + FADH2 <=> FAD + Tetrahydrofolate + dTMP | cytosol | 2.1.1.148 | cdf:CD630_00540 | -
5'-nucleotidase (dTMP) | dTMP + H2O => Phosphate + Thymidine | cytosol | 3.1.3.35, 3.1.3.5 | cck:Ccar_23420 or tco:Theco_1499 or caqu:CAQU_08040 or cdf:CD630_25370 | -
Dihydroorotase | N-Carbamoyl-L-aspartate + H+ <=> S-Dihydroorotate + H2O | cytosol | 3.5.2.3 | ful:C4N20_09200 or cdf:CD630_36430 or cdc:CD196_1398 | -
Dihydroorotate Dehydrogenase (Ambiguous) | O2 + S-Dihydroorotate => H2O2 + Orotate | cytosol | 1.3.3.1, 1.3.98.1 | cdf:CD630_20770 | -
Cytidylate Kinase | CMP + ATP + H+ <=> CDP + ADP | cytosol | 2.7.4.14, 2.7.4.25 | cdf:CD630_18160 or anr:Ana3638_08375 | -
Thioredoxin Reductase (Nadph) | trdox + NADPH + H+ <=> trdrd + NADP | cytosol | 1.6.4.5, 1.8.1.9 | chy:CHY_0560 or cdf:CD630_21170 or mcht:MCHIJ_41150 or cdf:CD630_23560 or pdc:CDIF630_01876 or mkr:MKOR_10210 | -
Dihydropyrimidinase | Hydrouracil + H2O <=> 3-Ureidopropanoate + H+ | cytosol | 3.5.2.2 | cdf:CD630_20830 or cdf:CD630_31780 | -
Beta-ureidopropionase | H2O + 2 H+ + 3-Ureidopropanoate => CO2 + NH3 + beta-Alanine | cytosol | 3.5.1.6 | rge:RGE_10000 | -
5,6-Dihydrothymine amidohydrolase | Dihydrothymine + H2O <=> 3-Ureidoisobutyrate + H+ | cytosol | 3.5.2.2 | cdf:CD630_20830 or cdf:CD630_31780 | -
3-Ureidoisobutyrate amidohydrolase | H2O + 2 H+ + 3-Ureidoisobutyrate => L-3-Amino-isobutyrate + CO2 + NH3 | cytosol | 3.5.1.6 | rge:RGE_10000 | -
CARBPSYN-RXN | H2O + 2 ATP + L-Glutamine + H2CO3 => 2 ADP + Phosphate + L-Glutamate + 2 H+ + Carbamoylphosphate | cytosol | 6.3.5.5 | cdf:CD630_35880 or haxi:HAALTHF_04080n or cdf:CD630_35900 or ctc:CTC_01706 or cdf:CD630_35890 or cdf:CD630_35910 | -
5'-Nucleotidase (Dcmp) | H2O + dCMP => Deoxycytidine + Phosphate | cytosol | 3.1.3.-, 3.1.3.5 | cck:Ccar_23420 or tco:Theco_1499 or caqu:CAQU_08040 or cdf:CD630_25370 | -
2',3'-Cyclic UMP 3'-nucleotidohydrolase | 2',3'-Cyclic UMP + H2O <=> 3'-UMP + H+ | cytosol | 3.1.4.16 | cck:Ccar_23420 or psor:RSJ16_04590 or psor:RSJ16_04585 | -
3'-nucleotidase (3'-UMP) | H2O + 3'-UMP => Phosphate + Uridine | cytosol | 3.1.3.6 | cck:Ccar_23420 or psor:RSJ16_04590 or psor:RSJ16_04585 | -
Cytidine-5'-Monophosphate Phosphohydrolase | H2O + CMP => Phosphate + Cytidine | cytosol | 3.1.3.5, 3.1.3.91 | cck:Ccar_23420 or tco:Theco_1499 or caqu:CAQU_08040 or cdf:CD630_25370 | -
2',3'-Cyclic CMP 3'-nucleotidohydrolase | 2',3'-Cyclic CMP + H2O <=> 3'-CMP + H+ | cytosol | 3.1.4.16 | cck:Ccar_23420 or psor:RSJ16_04590 or psor:RSJ16_04585 | -
3'-nucleotidase (3'-cMP) | H2O + 3'-CMP => Phosphate + Cytidine | cytosol | 3.1.3.6 | cck:Ccar_23420 or psor:RSJ16_04590 or psor:RSJ16_04585 | -
ODCase | H+ + Orotidylic acid => CO2 + UMP | cytosol | 4.1.1.23 | cdf:CD630_35920 | -
3-Hydroxypropionate:Nadp+ Oxidoreductase | Hydracrylic acid + NADP <=> NADPH + H+ + 3-Oxopropanoate | cytosol | 1.1.1.-, 1.1.1.298 | ccun:CCUN_0826 | -
Cytosine aminohydrolase | H2O + H+ + Cytosine => NH3 + Uracil | cytosol | 3.5.4.1 | loki:Lokiarch_40350 | -

Genes: tth:TT_C1859, cdf:CD630_01870, cdf:CD630_25950, cdf:CD630_34790, ntr:B0W44_04475, cst:CLOST_0588, fat:DVK85_12320, cdf:CD630_24030, ful:C4N20_09200, cdf:CD630_36430, cdc:CD196_1398, abi:Aboo_0832, cdf:CD630_01860, roc:HF520_15120, tsu:Tresu_2513, cdf:CD630_18160, anr:Ana3638_08375, cdf:CD630_21380, chy:CHY_0560, cdf:CD630_21170, mcht:MCHIJ_41150, cdf:CD630_23560, pdc:CDIF630_01876, mkr:MKOR_10210, cdf:CD630_20830, cdf:CD630_31780, ols:Olsu_1422, pdc:CDIF630_01374, cdc:CD196_1084, cdf:CD630_16600, cdf:CD630_35880, haxi:HAALTHF_04080n, cdf:CD630_35900, ctc:CTC_01706, cdf:CD630_35890, cdf:CD630_35910, cdf:CD630_05570, ial:IALB_0134, cck:Ccar_23420, tco:Theco_1499, caqu:CAQU_08040, cdf:CD630_25370, psor:RSJ16_04590, psor:RSJ16_04585, cdf:CD630_35920, cdf:CD630_34770, cdf:CD630_18990, hhm:BN341_18130, cdf:CD630_20770, cdf:CD630_35500, cdf:CD630_24380, cdc:CD196_0730, rge:RGE_10000, cdf:CD630_00540, ccun:CCUN_0826, loki:Lokiarch_40350

Subsystem: Pyrimidine metabolism